One subsystem of Path2Models BMID000000141276, a genome-scale metabolic model of Pyrococcus furiosus (strain ATCC 43587 / DSM 3638 / JCM 8422 / Vc1): 2 reactions and 1 gene.
The model assigns no subsystems; reactions are grouped by the KEGG pathway of their KEGG reaction, so a group may be only a fragment of its pathway. Arrows are two-way because the pipeline did not curate directions.

1. R07771, EC 2.7.7.63
   AMP + a [lipoyl-carrier protein] N6-lipoyl-L-lysine ⇌ lipoyl-AMP(1-) + apoprotein  (intracellular)
   Genes: PF_RS06885 [PF1374]

2. ATP:lipoate adenylyltransferase, EC 2.7.7.63
   H(+) + lipoate + ATP ⇌ diphosphate(3-) + lipoyl-AMP(1-)  (intracellular)
   Genes: PF_RS06885 [PF1374]

Subsystem: Lipoic acid metabolism